Terpenoid backbone biosynthesis in Lentilactobacillus parabuchneri
Subsystem of Lactobacillus parabuchneri strain FAM23168 (Tjmoutinho/Lactobacillus), a genome-scale metabolic model of Lentilactobacillus parabuchneri. It holds 10 reactions and 9 genes.
The model file names no subsystems; reactions are grouped by the subsystem or pathway that their identifiers have in BiGG, VMH, KEGG or MetaCyc, so a group may be only a fragment of its pathway.

- ATP + 4--cytidine5-diphospho-2-C-methyl-D-erythritol ⇌ ADP + H+ + 2-phospho-4--cytidine5-diphospho-2-C-methyl-D-erythritol in the cytosol. ATP:4-(Cytidine 5'-diphospho)-2-C-methyl-D-erythritol 2-phosphotransferase (EC 2.7.1.148), encoded by 152331_._22_._peg_._1646.
- ATP + Mevalonic acid ⇌ ADP + H+ + 5-phosphomevalonate in the cytosol. ATP:(R)-mevalonate 5-phosphotransferase (EC 2.7.1.36), encoded by 152331_._22_._peg_._2090 or 152331_._22_._peg_._1044.
- ATP + H+ + 5-phosphomevalonate ⇌ ADP + 5-diphosphomevalonate in the cytosol. ATP:(R)-5-phosphomevalonate phosphotransferase (EC 2.7.4.2), encoded by 152331_._22_._peg_._2092.
- ATP + 5-diphosphomevalonate → ADP + Phosphate + CO2 + Isopentenyldiphosphate in the cytosol. ATP:(R)-5-diphosphomevalonate carboxy-lyase (adding ATP; isopentenyl-diphosphate-forming) (EC 4.1.1.33), encoded by 152331_._22_._peg_._2091.
- Isopentenyldiphosphate ⇌ DMAPP in the cytosol. Isopentenyl-diphosphate delta3-delta2-isomerase (EC 5.3.3.2), encoded by 152331_._22_._peg_._2093.
- Isopentenyldiphosphate + DMAPP → PPi + H+ + Geranyldiphosphate in the cytosol. Dimethylallyl-diphosphate:isopentenyl-diphosphate (EC 2.5.1.1), encoded by 152331_._22_._peg_._2015.
- Isopentenyldiphosphate + Geranyldiphosphate → PPi + H+ + Farnesyldiphosphate in the cytosol. Geranyl-diphosphate:isopentenyl-diphosphate geranyltrans-transferase (EC 2.5.1.10), encoded by 152331_._22_._peg_._2015 or 152331_._22_._peg_._2015.
- 8 Isopentenyldiphosphate + Farnesyldiphosphate ⇌ 8 PPi + 8 H+ + Bactoprenyl diphosphate in the cytosol. Undecaprenyl diphosphate synthase (EC 2.5.1.31), encoded by 152331_._22_._peg_._2183.
- 3 Isopentenyldiphosphate + Farnesyldiphosphate → 3 PPi + 3 H+ + all-trans-Hexaprenyl diphosphate in the cytosol. (2E,6E)-farnesyl-diphosphate:isopentenyl-diphosphate farnesyltranstransferase (adding 3 isopentenyl units) (EC 2.5.1.83), no gene assigned.
- 2 NAD + CoA + Mevalonic acid ⇌ 2 NADH + 2 H+ + HMG-CoA in the cytosol. (R)-Mevalonate:NAD+ oxidoreductase (CoA-acetylating) (EC 1.1.1.88), encoded by 152331_._22_._peg_._1637.

Genes: 152331_._22_._peg_._2093, 152331_._22_._peg_._1646, 152331_._22_._peg_._2091, 152331_._22_._peg_._2090, 152331_._22_._peg_._1044, 152331_._22_._peg_._1637, 152331_._22_._peg_._2015, 152331_._22_._peg_._2092, 152331_._22_._peg_._2183